Butanoate metabolism in an organism or community that the file does not name
Subsystem of model_w_kdg_ex (C-CoMP-STC/GEM-mit1002), a genome-scale metabolic model of an organism or community that the file does not name. It holds 10 reactions and 20 genes.
The model file names no subsystems; reactions are grouped by the subsystem or pathway that their identifiers have in BiGG, VMH, KEGG or MetaCyc, so a group may be only a fragment of its pathway.

1. Acetoacetate:CoA ligase (AMP-forming) (rxn00988_c0), EC 6.2.1.16
   ATP + CoA + Acetoacetate → PPi + AMP + H+ + Acetoacetyl-CoA  (cytosol)
   Genes: acsL [WP_049587062.1] or G_WP_049587639.1 [WP_049587639.1] or fadD [WP_014950005.1] or G_WP_049586144.1 [WP_049586144.1] or G_WP_049588937.1 [WP_049588937.1]
   Rhea 16120; KEGG R01357; MetaNetX MNXR95136

2. Acetoin:NAD+ oxidoreductase (rxn01685_c0), EC 1.1.1.304
   NAD + ACTN → NADH + H+ + DTYL  (cytosol)
   Genes: fabG [WP_014976326.1] or kduD [WP_049588500.1]
   KEGG R09078

3. (R)-Acetoin:NAD+ oxidoreductase (rxn15373_c0), EC 1.1.1.303
   NAD + (-)-acetoin ⇌ NADH + H+ + DTYL  (cytosol)
   Genes: tdh [WP_049587537.1]
   KEGG R02855

4. butanal:NAD+ oxidoreductase (CoA-acylating) (rxn00869_c0), EC 1.2.1.57, 1.2.1.10, 1.2.1.87
   NAD + CoA + Butanal ⇌ NADH + H+ + Butyryl-CoA  (cytosol)
   Genes: tesF [WP_049588588.1]
   KEGG R01172

5. Butanoyl-CoA:acetate CoA-transferase (rxn00875_c0), EC 2.8.3.8
   Acetate + Butyryl-CoA ⇌ Acetyl-CoA + Butyrate  (cytosol)
   Genes: atoD [WP_049586255.1] and atoA [WP_049586254.1]
   KEGG R01179

6. acetyl-CoA: 4-hydroxybutanoate CoA transferase (rxn03641_c0), EC 2.8.3.-
   Acetyl-CoA + 4-Hydroxybutanoate ⇌ Acetate + 4-Hydroxybutyryl-CoA  (cytosol)
   Genes: scpC [WP_014947829.1]
   KEGG R05336

7. Butanoate:CoA ligase (AMP-forming) (rxn00873_c0), EC 6.2.1.2, 6.2.1.3
   ATP + CoA + Butyrate → PPi + AMP + H+ + Butyryl-CoA  (cytosol)
   Genes: acs [WP_049586975.1]
   KEGG R01176

8. butanoyl-CoA:phosphate butanoyltransferase (rxn00871_c0), EC 2.3.1.19
   Phosphate + Butyryl-CoA ⇌ CoA + Butanoylphosphate  (cytosol)
   Genes: ptb [WP_049586784.1]
   KEGG R01174

9. 4-Hydroxybutanoate:NAD+ oxidoreductase (rxn01201_c0), EC 1.1.1.61
   NAD + 4-Hydroxybutanoate ⇌ NADH + H+ + 4-Oxobutanoate  (cytosol)
   Genes: adhP [WP_049587342.1] or eutG [WP_049586860.1] or sqwF [WP_049588907.1]
   KEGG R01644

10. 4-hydroxybutanoate:NADP+ oxidoreductase (rxn16141_c0), EC 1.1.1.2
   4-Oxobutanoate + NADPH + H+ ⇌ 4-Hydroxybutanoate + NADP  (cytosol)
   Genes: adhP [WP_049587342.1] or adh [WP_080986362.1] or ahr [WP_049588854.1] or glyr [WP_039227754.1]
   KEGG R09281

Genes: acsL, G_WP_049587639.1, fadD, G_WP_049586144.1, G_WP_049588937.1, atoD, atoA, adhP, eutG, sqwF, fabG, kduD, tesF, ptb, acs, scpC, tdh, adh, ahr, glyr